Gut microbiome atlas model msp_0178: Galactose metabolism
Organism: Ruminococcus sp. A254.MGS-254 & CAG:254 (metagenomic species pangenome msp_0178)
22 reactions.
The model file names no subsystems; reactions are grouped by the subsystem or pathway that their identifiers have in BiGG, VMH, KEGG or MetaCyc, so a group may be only a fragment of its pathway.

1. UDPglucose 4-epimerase, EC 5.1.3.2
   UDP-glucose ⇌ UDP-galactose  (cytosol)

2. UDP-D-galactopyranose furanomutase, EC 5.4.99.9
   UDP-galactose ⇌ UDP-D-galacto-1,4-furanose  (cytosol)

3. UDPglucose:alpha-D-galactose-1-phosphate uridylyltransferase, EC 2.7.7.12
   UDP-glucose + D-Galactose 1-phosphate ⇌ UDP-galactose + Glucose-1-phosphate  (cytosol)

4. Galactosylglycerol galactohydrolase, EC 3.2.1.22
   H2O + Galactosylglycerol → Glycerol + Galactose  (cytosol)

5. ATP:D-galactose 1-phosphotransferase, EC 2.7.1.6
   ATP + Galactose → ADP + D-Galactose 1-phosphate  (cytosol)

6. D-Galactose:NAD+ 1-oxidoreductase, EC 1.1.1.21
   NADH + H+ + Galactose ⇌ NAD + Dulcose  (cytosol)

7. Protein-N(pai)-phosphohistidine:sugar N(pai)-phosphotransferase, EC 2.7.1.69
   H+ + Dulcose + Protein N-pros-phosphohistidine → Galactitol 1-phosphate + Protein histidine  (cytosol)

8. D-Galactose:NADP+ 1-oxidoreductase, EC 1.1.1.21
   NADPH + H+ + Galactose ⇌ NADP + Dulcose  (cytosol)

9. 1-alpha-D-Galactosyl-myo-inositol galactohydrolase, EC 3.2.1.22
   H2O + Galactinol → Galactose + L-Inositol  (cytosol)

10. Epimelibiose galactohydrolase, EC 3.2.1.22
   H2O + Epimelibiose → Galactose + D-Mannose  (cytosol)

11. Melibiitol galactohydrolase, EC 3.2.1.22
   H2O + Melibiitol → Galactose + Sorbitol  (cytosol)

12. ATP:D-tagatose-6-phosphate 1-phosphotransferase, EC 2.7.1.11, 2.7.1.144, 2.7.1.145, 2.7.1.56
   ATP + D-Tagatose 6-phosphate → ADP + D-Tagatose 1,6-biphosphate  (cytosol)

13. ITP:D-Tagatose 6-phosphate 1-phosphotransferase, EC 2.7.1.11
   ITP + D-Tagatose 6-phosphate ⇌ IDP + D-Tagatose 1,6-biphosphate  (cytosol)

14. CTP:D-Tagatose 6-phosphate 1-phosphotransferase, EC 2.7.1.11
   CTP + D-Tagatose 6-phosphate → CDP + D-Tagatose 1,6-biphosphate  (cytosol)

15. UTP:D-Tagatose 6-phosphate 1-phosphotransferase, EC 2.7.1.11
   UTP + D-Tagatose 6-phosphate → UDP + D-Tagatose 1,6-biphosphate  (cytosol)

16. a-galactosidase (stachyose), EC 3.2.1.22
   H2O + Stachyose → Galactose + Melitose  (cytosol)

17. Raffinose galactohydrolase, EC 3.2.1.22
   H2O + Melitose → Sucrose + Galactose  (cytosol)

18. alpha-D-Glucoside glucohydrolase, EC 3.2.1.20, 3.2.1.26, 3.2.1.48
   H2O + Sucrose → D-Glucose + D-Fructose  (cytosol)

19. Raffinose fructohydrolase, EC 3.2.1.26
   H2O + Melitose → D-Fructose + Melibiose  (cytosol)

20. alpha-D-Glucoside glucohydrolase, EC 3.2.1.20, 3.2.1.22
   H2O + Melibiose → D-Glucose + Galactose  (cytosol)

21. Stachyose fructohydrolase, EC 3.2.1.26
   H2O + Stachyose → D-Fructose + Manninotriose  (cytosol)

22. rxn03838, EC 3.2.1.22
   H2O + Manninotriose → Galactose + Melibiose  (cytosol)